AGORA2 Streptococcus mutans TCI 30: Arginine and proline metabolism
Organism: Streptococcus mutans TCI 30
23 reactions and 27 genes.

- 5-Deoxyadenosine + Water -> 5-deoxyribose + Adenine in the cytosol. 5-deoxyadenosine nuclosidase, no gene assigned.
- N(2)-acetyl-L-ornithine + 2-Oxoglutarate <-> 2-acetamido-5-oxopentanoate + L-glutamate in the cytosol. acetylornithine transaminase (EC 2.6.1.11), encoded by WP_002267135.1 or KCK_RS0103015.
- ATP + L-glutamate -> ADP + L-Glutamate 5-phosphate in the cytosol. glutamate 5-kinase (EC 2.7.2.11), encoded by proB [WP_002265279.1] or KCK_RS0102010.
- L-Glutamate 5-phosphate + proton + Nicotinamide adenine dinucleotide phosphate - reduced <-> L-Glutamate 5-semialdehyde + Nicotinamide adenine dinucleotide phosphate + hydrogenphosphate in the cytosol. Glutamate-5-semialdehyde dehydrogenase, reversible (EC 1.2.1.41), encoded by KCK_RS0102015.
- N(2)-acetyl-L-ornithine + L-glutamate <-> N-acetyl-L-glutamate(2-) + Ornithine in the cytosol. ornithine transacetylase (EC 2.3.1.35), encoded by KCK_RS0103005.
- N-acetyl-L-glutamate(2-) + ATP -> N-acetyl-L-gamma-glutamyl phosphate(3-) + ADP in the cytosol. acetylglutamate kinase (EC 2.7.2.8), encoded by (KCK_RS0103010 or WP_002264207.1) or (WP_002264207.1 or KCK_RS0103010).
- 4-Aminobutanoate + L-arginine <-> 4-Guanidinobutanoate + Ornithine in the cytosol. L-Arginine:glycine amidinotransferase, encoded by KCK_RS0102210.
- S-Adenosyl-L-methionine + proton -> S-Adenosylmethioninamine + Carbon dioxide in the cytosol. Adenosylmethionine Decarboxylase (EC 4.1.1.50), no gene assigned.
- agmatinium(2+) + Water -> N-Carbamoylputrescine + Ammonium in the cytosol. Agmantine deiminase (EC 3.5.3.12), encoded by WP_002273609.1 or KCK_RS0101155.
- 4-Guanidinobutanamide + Water -> 4-Guanidinobutanoate + Ammonium in the cytosol. amidase (EC 3.5.1.4), encoded by KCK_RS0108560.
- Water + 2-Phenylacetamide -> Ammonium + phenylacetate in the cytosol. amidase (EC 3.5.1.4), encoded by KCK_RS0108560.
- Acetamide + Water -> Acetate + Ammonium in the cytosol. amidase (EC 3.5.1.4), encoded by KCK_RS0108560.
- Acrylamide + Water -> acrylate + Ammonium in the cytosol. amidase (EC 3.5.1.4), encoded by KCK_RS0108560.
- ATP + Carbon dioxide + Ammonium <-> ADP + Carbamoyl phosphate + 2 proton in the cytosol. Carbamate kinase (EC 2.7.2.2), encoded by WP_019321896.1 or KCK_RS0101160.
- N(2)-acetyl-L-ornithine + Carbamoyl phosphate -> N-Acetyl-L-citrulline + hydrogenphosphate in the cytosol. N-acetylornithine carbamoyltransferase (EC 2.1.3.9), encoded by KCK_RS0101275 or WP_002274399.1.
- 2-Oxoglutarate + erythro-4-hydroxy-L-glutamate(1-) -> 4-hydroxy-2-oxoglutarate(2-) + L-glutamate in the cytosol. L-Erythro-4-Hydroxyglutamate:2-Oxoglutarate Aminotransferase (EC 2.6.1.1), encoded by KCK_RS0102885 or KCK_RS0103635 or WP_002278564.1 or KCK_RS0105920.
- gamma-glutamyl-gamma-butyraldehyde + Water + Nicotinamide adenine dinucleotide phosphate <-> gamma-glutamyl-gamma aminobutyric acid + 2 proton + Nicotinamide adenine dinucleotide phosphate - reduced in the cytosol. gamma-glutamyl-gamma aminobutyric acid dehydrogenase (EC 1.2.1.-), encoded by KCK_RS0104415 or I6L88_RS04405 [WP_002263802.1].
- gamma-glutamyl-gamma-butyraldehyde + Water + Nicotinamide adenine dinucleotide <-> gamma-glutamyl-gamma aminobutyric acid + 2 proton + Nicotinamide adenine dinucleotide - reduced in the cytosol. Gamma-glutamyl-gamma aminobutyric acid dehydrogenase, NAD (EC 1.2.1.-), encoded by KCK_RS0104415 or I6L88_RS04405 [WP_002263802.1].
- 5-Methylthioadenosine + Water -> 5-Methylthio-D-ribose + Adenine in the cytosol. methylthioadenosine nucleosidase (EC 3.2.2.16), encoded by KCK_RS0107275 and KCK_RS0107275.
- Nicotinamide adenine dinucleotide phosphate + L-proline <-> 1-Pyrroline-5-carboxylate + 2 proton + Nicotinamide adenine dinucleotide phosphate - reduced in the cytosol. L-ProlineNADP+ 5-oxidoreductase (EC 1.5.1.2), encoded by proC [WP_002267840.1] or KCK_RS0108725.
- Nicotinamide adenine dinucleotide + L-proline -> 1-Pyrroline-5-carboxylate + 2 proton + Nicotinamide adenine dinucleotide - reduced in the cytosol. L-ProlineNAD+ 5-Oxidoreductase (EC 1.5.1.2, 1.5.99.8), encoded by KCK_RS0108725 or proC [WP_002267840.1].
- Putrescine + Spermidine <-> trimethylenediaminium + Homospermidine in the cytosol. Spermidine:putrescine 4-aminobutyltransferase, encoded by KCK_RS0107485 or WP_002273608.1.
- 2 Putrescine <-> Homospermidine + Ammonium in the cytosol. Putrescine:putrescine 4-aminobutyltransferase (ammonia-forming), encoded by KCK_RS0107485 or WP_002273608.1.

Genes: KCK_RS0103010, WP_002264207.1, KCK_RS0101275, WP_002274399.1, WP_002267135.1, KCK_RS0103015, WP_002273609.1, KCK_RS0101155, KCK_RS0108560, KCK_RS0102210, WP_019321896.1, KCK_RS0101160, KCK_RS0102885, KCK_RS0103635, WP_002278564.1, KCK_RS0105920, KCK_RS0102015, KCK_RS0104415, I6L88_RS04405, proB, KCK_RS0102010, KCK_RS0107275, KCK_RS0103005, proC, KCK_RS0108725, KCK_RS0107485, WP_002273608.1